Folate metabolism in Shigella dysenteriae Sd197
Subsystem of AGORA 1.03 Shigella dysenteriae Sd197, a genome-scale metabolic model of Shigella dysenteriae Sd197. It holds 29 reactions and 24 genes.

1. 4-amino-4-deoxychorismate synthase, EC 2.6.1.85
   chorismate + L-glutamine => 4-amino-4-deoxychorismate + L-glutamate(1-)  (cytosol)
   Genes: 300267.13.peg.2072 or 300267.13.peg.4177

2. 4-aminobenzoate synthase, EC 4.1.3.38
   4-amino-4-deoxychorismate => 4-Aminobenzoate + proton + pyruvate  (cytosol)
   Genes: 300267.13.peg.2072 or 300267.13.peg.4177

3. dihydropteroate synthase
   2-Amino-4-hydroxy-6-hydroxymethyl-7,8-dihydropteridine + 4-Aminobenzoate => Dihydropteroate + Water  (cytosol)
   Genes: g.231.peg.3466

4. dihydrofolate synthase, EC 6.3.2.12, 6.3.2.17
   ATP + Dihydropteroate + L-glutamate(1-) => ADP + 7,8-Dihydrofolate + proton + hydrogenphosphate  (cytosol)
   Genes: 300267.13.peg.3029

5. dihydrofolate reductase
   7,8-Dihydrofolate + Nicotinamide adenine dinucleotide phosphate <=> Folate + Nicotinamide adenine dinucleotide phosphate - reduced  (cytosol)
   Genes: g.231.peg.959 or g.231.peg.5269

6. Dihydrofolate Reductase, EC 1.5.1.3
   7,8-Dihydrofolate + proton + Nicotinamide adenine dinucleotide phosphate - reduced <=> Nicotinamide adenine dinucleotide phosphate + 5,6,7,8-Tetrahydrofolate  (cytosol)
   Genes: 300267.13.peg.1856 or 300267.13.peg.81

7. Folylpolyglutamate Synthetase
   ATP + 4 L-glutamate(1-) + 5,6,7,8-Tetrahydrofolate => pentaglutamyl folate (THF) + ADP + 3 Water + proton + hydrogenphosphate  (cytosol)
   Genes: 300267.13.peg.3029

8. TetrahydrofolateL-glutamate gamma-ligase (ADP-forming), EC 6.3.2.17
   ATP + L-glutamate(1-) + 5,6,7,8-Tetrahydrofolate => ADP + proton + hydrogenphosphate + Tetrahydrofolyl-[Glu](2)  (cytosol)
   Genes: g.231.peg.2565 and g.231.peg.2565

9. Glutamate formiminotransferase (EC 2.1.2.5) @ Glutamate formyltransferase
   5-Formiminotetrahydrofolate + L-glutamate(1-) <=> N-Formimidoyl-L-glutamate + proton + 5,6,7,8-Tetrahydrofolate  (cytosol)
   Genes: g.231.peg.3511

10. Glycine Cleavage System, EC 1.4.4.2, 1.8.1.4, 2.1.2.10
   Glycine + Nicotinamide adenine dinucleotide + 5,6,7,8-Tetrahydrofolate => carbon dioxide + 5,10-Methylenetetrahydrofolate + Nicotinamide adenine dinucleotide - reduced + Ammonium  (cytosol)
   Genes: g.231.peg.2129

11. methylenetetrahydrofolate reductase NADPH2
   5-Methyltetrahydrofolate + Nicotinamide adenine dinucleotide phosphate <=> 2 proton + 5,10-Methylenetetrahydrofolate + Nicotinamide adenine dinucleotide phosphate - reduced  (cytosol)
   Genes: g.231.peg.3544

12. Methylenetetrahydrofolate Dehydrogenase (NADP), EC 1.5.1.5
   5,10-Methylenetetrahydrofolate + Nicotinamide adenine dinucleotide phosphate <=> 5,10-Methenyltetrahydrofolate + Nicotinamide adenine dinucleotide phosphate - reduced  (cytosol)
   Genes: g.231.peg.2683 and g.231.peg.2683

13. aminomethyltransferase
   5-formyltetrahydrofolate(2-) + proton <=> Water + 5,10-Methenyltetrahydrofolate  (cytosol)
   Genes: g.231.peg.2129

14. Methenyltetrahydrofolate Cyclohydrolase, EC 1.5.1.15, 3.5.4.9
   Water + 5,10-Methenyltetrahydrofolate <=> 10-Formyltetrahydrofolate + proton  (cytosol)
   Genes: g.231.peg.2683 and g.231.peg.2683

15. Folylpolyglutamate Synthetase (10Fthf)
   10-Formyltetrahydrofolate + ATP + 4 L-glutamate(1-) => 10-formyltetrahydrofolate-[Glu](5) + ADP + 3 Water + proton + hydrogenphosphate  (cytosol)
   Genes: g.231.peg.2565 and g.231.peg.2565

16. formyltetrahydrofolate deformylase, EC 3.5.1.10
   10-Formyltetrahydrofolate + Water => Formate + proton + 5,6,7,8-Tetrahydrofolate  (cytosol)
   Genes: g.231.peg.740

17. 5-Methyltetrahydrofolate:NAD+ Oxidoreductase / Ec:1.5.1.20
   5-Methyltetrahydrofolate + Nicotinamide adenine dinucleotide <=> 2 proton + 5,10-Methylenetetrahydrofolate + Nicotinamide adenine dinucleotide - reduced  (cytosol)
   Genes: g.231.peg.3544

18. dihydropteroate synthase, EC 2.5.1.15
   4-Aminobenzoate + 6-hydroxymethyl-dihydropterin pyrophosphate => Dihydropteroate + Diphosphate  (cytosol)
   Genes: 300267.13.peg.4012

19. dihydropteroate synthase, EC 2.5.1.15
   2-Amino-4-hydroxy-6-hydroxymethyl-7,8-dihydropteridine diphosphate + 4-Aminobenzoate => Dihydropteroate + Diphosphate  (cytosol)
   Genes: g.231.peg.3466

20. alkaline phosphatase (Dihydroneopterin), EC 3.1.3.1
   7,8-dihydroneopterin 3-triphosphate(4-) + 3 Water => Dihydroneopterin + 2 proton + 3 hydrogenphosphate  (cytosol)
   Genes: g.231.peg.3917 or g.231.peg.3591

21. dihydroneopterin aldolase
   Dihydroneopterin => 2-Amino-4-hydroxy-6-hydroxymethyl-7,8-dihydropteridine + glycolaldehyde  (cytosol)
   Genes: g.231.peg.3120

22. 2-amino-4-hydroxy-6-hydroxymethyldihydropteridine diphosphokinase
   2-Amino-4-hydroxy-6-hydroxymethyl-7,8-dihydropteridine + ATP => 2-Amino-4-hydroxy-6-hydroxymethyl-7,8-dihydropteridine diphosphate + AMP + proton  (cytosol)
   Genes: g.231.peg.473

23. dihydroneopterin aldolase
   Dihydroneopterin => 6-hydroxymethyl dihydropterin + glycolaldehyde  (cytosol)
   Genes: 300267.13.peg.3871

24. 6-hydroxymethyl-dihydropterin pyrophosphokinase, EC 2.7.6.3
   6-hydroxymethyl dihydropterin + ATP => 6-hydroxymethyl-dihydropterin pyrophosphate + AMP + proton  (cytosol)
   Genes: 300267.13.peg.181

25. 5-Formethyltetrahydrofolate Cyclo-Ligase, EC 6.3.3.2
   5-formyltetrahydrofolate(2-) + ATP => ADP + 5,10-Methenyltetrahydrofolate + hydrogenphosphate  (cytosol)
   Genes: g.231.peg.3999

26. GTP 7, 8-8, 9-Dihydrolase, EC 3.5.4.16
   GTP + Water => Formamidopyrimidine nucleoside triphosphate  (cytosol)
   Genes: g.231.peg.1296 or g.231.peg.4958

27. Formamidopyrimidine Nucleoside Triphosphate 7, 8-8, 9-Dihydrolase, EC 3.5.4.16
   Formamidopyrimidine nucleoside triphosphate + Water => 2,5-Diaminopyrimidine nucleoside triphosphate + Formate + proton  (cytosol)
   Genes: g.231.peg.1296 or g.231.peg.4958

28. GTP 7, 8-8, 9-Dihydrolase, EC 3.5.4.16
   2,5-Diaminopyrimidine nucleoside triphosphate => 2,5-Diamino-6-(5-triphosphoryl-3,4-trihydroxy-2-oxopentyl)- amino-4-oxopyrimidine  (cytosol)
   Genes: g.231.peg.1296 or g.231.peg.4958

29. 2-Amino-4-Hydroxy-6- (Erythro-1, 2, 3-Trihydroxypropyl) Dihydropteridine Triphosphate 7, 8-8, 9-Dihydrolase, EC 3.5.4.16
   7,8-dihydroneopterin 3-triphosphate(4-) + Water => 2,5-Diamino-6-(5-triphosphoryl-3,4-trihydroxy-2-oxopentyl)- amino-4-oxopyrimidine  (cytosol)
   Genes: g.231.peg.1296 or g.231.peg.4958

Genes: 300267.13.peg.2072, 300267.13.peg.4177, g.231.peg.3917, g.231.peg.3591, g.231.peg.959, g.231.peg.5269, 300267.13.peg.1856, 300267.13.peg.81, 300267.13.peg.3029, g.231.peg.3120, 300267.13.peg.3871, g.231.peg.3466, 300267.13.peg.4012, g.231.peg.2129, g.231.peg.2565, g.231.peg.3999, g.231.peg.740, g.231.peg.3511, g.231.peg.473, 300267.13.peg.181, g.231.peg.3544, g.231.peg.2683, g.231.peg.1296, g.231.peg.4958